glycolysis III (from glucose) in Eubacterium ventriosum ATCC 27560
Subsystem of Generated by homology with MetaCyc database (JunGeng/Microbiota-D3), a genome-scale metabolic model of Eubacterium ventriosum ATCC 27560. It holds 10 reactions and 12 genes.

1. glucokinase;alpha-D-glucopyranose 6-kinase;ATP:D-glucose 6-phosphotransferase;hexokinase (GLUCOKIN-RXN), EC 2.7.1.1, 2.7.1.2
   ATP + D-Glucose -> ADP + D-glucose-6-phosphate + H+  (system)
   Genes: NQ558_RS05350 [WP_005358910.1] or NQ558_RS12705 [WP_005362144.1]

2. phosphohexose isomerase;phosphoglucose isomerase;glucose-6-phosphate isomerase;Glucose-6-phosphate isomerase;glucose 6-phosphate isomerase (PGLUCISOM-RXN), EC 5.3.1.9
   D-glucose-6-phosphate <-> beta-D-fructofuranose 6-phosphate  (system)
   Genes: NQ558_RS02690 [WP_005361361.1]

3. 6-phosphofructokinase;6-phosphofructose kinase (6PFRUCTPHOS-RXN), EC 2.7.1.11
   ATP + beta-D-fructofuranose 6-phosphate -> ADP + beta-D-fructose 1,6-bisphosphate + H+  (system)
   Genes: NQ558_RS07810 [WP_040447087.1]

4. fructose-bisphosphate aldolase;fructose-1,6-bisphosphate aldolase;D-fructose-1,6-bisphosphate D-glyceraldehyde-3-phosphate-lyase (glycerone-phosphate-forming);fructose bisphosphate aldolase;D-fructose 1,6-bisphosphate aldolase (F16ALDOLASE-RXN), EC 4.1.2.13
   beta-D-fructose 1,6-bisphosphate <-> glycerone phosphate + D-glyceraldehyde 3-phosphate  (system)
   Genes: fba [WP_005363179.1]

5. triose phosphate isomerase;D-glyceraldehyde-3-phosphate aldose-ketose-isomerase;triosephosphate isomerase;triose-phosphate isomerase (TRIOSEPISOMERIZATION-RXN), EC 5.3.1.1
   D-glyceraldehyde 3-phosphate <-> glycerone phosphate  (system)
   Genes: NQ558_RS06985 [WP_005363860.1] or tpiA [WP_005363862.1]

6. glyceraldehyde-3-phosphate dehydrogenase;NAD-dependent glyceraldehyde-3-phosphate dehydrogenase;NAD+-dependent glyceraldehyde-3-phosphate dehydrogenase;glyceraldehyde 3-phosphate dehydrogenase (GAPOXNPHOSPHN-RXN), EC 1.2.1.12
   D-glyceraldehyde 3-phosphate + NAD+ + phosphate <-> 3-phospho-D-glyceroyl-phosphate + NADH + H+  (system)
   Genes: gap [WP_005363858.1]

7. phosphoglycerate kinase;3-phosphoglycerate kinase (PHOSGLYPHOS-RXN), EC 2.7.2.3
   ATP + 3-phospho-D-glycerate <-> ADP + 3-phospho-D-glyceroyl-phosphate  (system)
   Genes: NQ558_RS06985 [WP_005363860.1]

8. 2,3-bisphosphoglycerate-independent phosphoglycerate mutase;2,3-bisphosphoglycerate-dependent phosphoglycerate mutase;cofactor-independent phosphoglycerate mutase (3PGAREARR-RXN), EC 5.4.2.12
   2-phospho-D-glycerate <-> 3-phospho-D-glycerate  (system)
   Genes: gpmI [WP_005363866.1] or NQ558_RS10675 [WP_040446338.1]

9. enolase;phosphoglycerate enolase;phosphopyruvate hydratase (2PGADEHYDRAT-RXN), EC 4.2.1.11
   2-phospho-D-glycerate <-> phosphoenolpyruvate + H2O  (system)
   Genes: eno [WP_005363870.1] or eno [WP_005363919.1]

10. pyruvate kinase (PEPDEPHOS-RXN), EC 2.7.1.40
   ADP + phosphoenolpyruvate + H+ -> ATP + pyruvate  (system)
   Genes: pyk [WP_005362100.1]

Genes: NQ558_RS05350, NQ558_RS12705, gap, fba, NQ558_RS07810, gpmI, NQ558_RS10675, eno, NQ558_RS06985, tpiA, NQ558_RS02690, pyk